One subsystem of Path2Models BMID000000141668, a genome-scale metabolic model of Cellulophaga algicola (strain DSM 14237 / IC166 / ACAM 630): 3 reactions and 3 genes.
The model assigns no subsystems; reactions are grouped by the KEGG pathway of their KEGG reaction, so a group may be only a fragment of its pathway. Arrows are two-way because the pipeline did not curate directions.

1. Penicillin amidohydrolase, EC 3.5.1.11
   H2O + penicillin <=> 6-aminopenicillanic acid zwitterion + fatty acid anion  (intracellular)
   Genes: Celal_3644

2. Penicillin hydrolase, EC 3.5.2.6
   H2O + penicillin <=> penicilloic acid  (intracellular)
   Genes: Celal_2695

3. (7R)-7-(4-carboxybutanamido)cephalosporanate amidohydrolase, EC 3.5.1.93
   H2O + (7R)-7-(4-carboxylatobutanamido)cephalosporanate <=> glutarate(2-) + (7R)-7-aminocephalosporanate  (intracellular)
   Genes: MetaCyc_GHJ1_1021_MONOMER

Genes: Celal_3644, Celal_2695, MetaCyc_GHJ1_1021_MONOMER

Subsystem: Penicillin and cephalosporin biosynthesis